D-Glutamine and D-glutamate metabolism in Enterococcus faecium Aus0004
Subsystem of 1155766.14 (emmamglass/PATHGENN), a genome-scale metabolic model of Enterococcus faecium Aus0004. It holds 4 reactions and 5 genes.
The model file names no subsystems; reactions are grouped by the subsystem or pathway that their identifiers have in BiGG, VMH, KEGG or MetaCyc, so a group may be only a fragment of its pathway.
The model names genes by KEGG entries, such as efc:EFAU004_00858. These are probably homologs, not this organism's own genes.

reaction | equation | compartment | EC | gene rule | PMID
D-Glutamine amidohydrolase | D-Glutamine + H2O => D-Glutamate + NH3 | cytosol | 3.5.1.2, 3.5.1.35, 3.5.1.38 | efc:EFAU004_00858 | -
UDP-N-acetylmuramoyl-L-alanine:D-glutamate ligase(ADP-forming) | UDP-N-acetylmuramoyl-L-alanine + ATP + D-Glutamate => UDP-N-acetylmuramoyl-L-alanyl-D-glutamate + ADP + Phosphate + H+ | cytosol | 6.3.2.9 | efc:EFAU004_00767 | -
Glutamate Racemase | L-Glutamate <=> D-Glutamate | cytosol | 5.1.1.3 | efc:EFAU004_01032 | -
UDP-N-acetylmuramate:L-alanine ligase (ADP-forming) | ATP + L-Alanine + UDP-MurNAc => UDP-N-acetylmuramoyl-L-alanine + ADP + Phosphate + H+ | cytosol | 6.3.2.8 | efc:EFAU004_01553 or metz:METMT2_0819 | -